GCF_964239495.1 (pascalaldo/bigg_models_data): Alternate Carbon and Nitrogen source, Dipeptide Metabolism
Organism: an organism or community that the file does not name
5 reactions and 1 gene.
The model file names no subsystems; reactions are grouped by the subsystem or pathway that their identifiers have in BiGG, VMH, KEGG or MetaCyc, so a group may be only a fragment of its pathway.

- Beta Alaninamide + H2O => Beta-Alanine + Ammonium in the cytosol. Beta Alaninamide amidohydrolase, encoded by CLOINNGCF_964239495_16040.
- Beta alanylL alanine + H2O => D-Alanine + L-Alanine in the cytosol. Beta alanine L alanine dipeptidase, encoded by CLOINNGCF_964239495_16040.
- Beta alanyl beta alanine + H2O => 2 D-Alanine in the cytosol. Beta alanine beta alanine dipeptidase, encoded by CLOINNGCF_964239495_16040.
- Beta alanylL glycine + H2O => D-Alanine + Glycine in the cytosol. Beta alanine L glycine dipeptidase, encoded by CLOINNGCF_964239495_16040.
- Beta alanylL leucine + H2O => D-Alanine + L-Leucine in the cytosol. Beta alanine L leucine dipeptidase, encoded by CLOINNGCF_964239495_16040.